Cardiolipin Biosynthesis CL(14:0/17:0/17:0/22:0) (SMP0200309)

Organism: Homo sapiens
Category: Metabolite Pathway / Metabolic

Description
Cardiolipin (CL) is an important component of the inner mitochondrial membrane where it constitutes about 20% of the total lipid composition. It is essential for the optimal function of numerous enzymes that are involved in mitochondrial energy metabolism (Wikipedia). Cardiolipin biosynthesis occurs mainly in the mitochondria, but there also exists an alternative synthesis route for CDP-diacylglycerol that takes place in the endoplasmic reticulum. This second route may supplement this pathway. All membrane-localized enzymes are coloured dark green in the image. First, dihydroxyacetone phosphate (or glycerone phosphate) from glycolysis is used by the cytosolic enzyme glycerol-3-phosphate dehydrogenase [NAD(+)] to synthesize sn-glycerol 3-phosphate. Second, the mitochondrial outer membrane enzyme glycerol-3-phosphate acyltransferase esterifies an acyl-group to the sn-1 position of sn-glycerol 3-phosphate to form 1-acyl-sn-glycerol 3-phosphate (lysophosphatidic acid or LPA). Third, the enzyme 1-acyl-sn-glycerol-3-phosphate acyltransferase converts LPA into phosphatidic acid (PA or 1,2-diacyl-sn-glycerol 3-phosphate) by esterifying an acyl-group to the sn-2 position of the glycerol backbone. PA is then transferred to the inner mitochondrial membrane to continue cardiolipin synthesis. Fourth, magnesium-dependent phosphatidate cytidylyltransferase catalyzes the conversion of PA into CDP-diacylglycerol. Fifth, CDP-diacylglycerol--glycerol-3-phosphate 3-phosphatidyltransferase synthesizes phosphatidylglycerophosphate (PGP). Sixth, phosphatidylglycerophosphatase and protein-tyrosine phosphatase dephosphorylates PGP to form phosphatidylglycerol (PG). Last, cardiolipin synthase catalyzes the synthesis of cardiolipin by transferring a phosphatidyl group from a second CDP-diacylglycerol to PG. It requires a divalent metal cation cofactor.

References
PMID 16678169, PMID 21173190, PMID 22409430, PMID 16460752, PMID 24549054, PMID 7772607, PMID 14702039, PMID 17974005